One subsystem of Path2Models BMID000000142597, a genome-scale metabolic model of Escherichia coli O104:H4 (strain 2009EL-2071): 8 reactions and 8 genes.
The model assigns no subsystems; reactions are grouped by the KEGG pathway of their KEGG reaction, so a group may be only a fragment of its pathway. Arrows are two-way because the pipeline did not curate directions.

reaction | equation | compartment | EC | gene rule | PMID
R02601 | H2O + 2-Hydroxy-2,4-pentadienoate ⇌ 4-hydroxy-2-oxopentanoate | intracellular | 4.2.1.-, 4.2.1.80 | O3O_05570 | -
4-hydroxy-2-oxopentanoate pyruvate-lyase (acetaldehyde-forming) | pyruvate + acetaldehyde ⇌ 4-hydroxy-2-oxopentanoate | intracellular | 4.1.3.39 | O3O_05580 | -
acetaldehyde:NAD+ oxidoreductase (CoA-acetylating) | H(+) + NADH(2-) + acetyl-CoA(4-) ⇌ CoA + acetaldehyde + NAD(+) | intracellular | 1.2.1.10 | O3O_05575 or O3O_11175 or O3O_18475 | -
biphenyl,NADH2:oxygen oxidoreductase (2,3-hydroxylating) | H(+) + NADH(2-) + biphenyl + dioxygen ⇌ (1S,2R)-3-phenylcyclohexa-3,5-diene-1,2-diol + NAD(+) | intracellular | 1.14.12.18 | O3O_18935 or O3O_18945 | -
biphenyl,NADH:oxygen oxidoreductase (2,3-hydroxylating) | H(+) + biphenyl + dioxygen + NADPH ⇌ (1S,2R)-3-phenylcyclohexa-3,5-diene-1,2-diol + NADP(+) | intracellular | 1.14.12.18 | O3O_18935 or O3O_18945 | -
R05262 | H(+) + dioxygen + NADPH + 4-chlorobiphenyl ⇌ NADP(+) + (1S,2R)-3-(4-chlorophenyl)cyclohexa-3,5-diene-1,2-diol | intracellular | 1.14.12.18 | O3O_18935 or O3O_18945 | -
biphenyl,NADH:oxygen oxidoreductase (2,3-hydroxylating) | H(+) + NADH(2-) + dioxygen + 4-chlorobiphenyl ⇌ (1S,2R)-3-(4-chlorophenyl)cyclohexa-3,5-diene-1,2-diol + NAD(+) | intracellular | 1.14.12.18 | O3O_18935 or O3O_18945 | -
R03966 | (3E)-2-oxohex-3-enedioate ⇌ (3E)-2-oxohex-3-enedioate | intracellular | 5.3.2.-, 5.3.2.6 | O3O_12440 | -

Genes: O3O_05580, O3O_05570, O3O_12440, O3O_05575, O3O_11175, O3O_18475, O3O_18935, O3O_18945

Subsystem: Dioxin degradation